Exchange in Clostridium acetobutylicum ATCC 824
Subsystem of Cacetobut_824Reg_lcts (ErlonMendes/Engenharia-Quimica-MATLAB), a genome-scale metabolic model of Clostridium acetobutylicum ATCC 824. It holds 42 reactions.

1. Protein synthesis
   37.195 ATP + 37.195 H2O + 0.133 L-Arginine + 0.156 L-Asparagine + 0.156 L-Aspartate + 0.336 L-Lysine + 0.41 L-Threonine + 1.078 Glycine + 0.427 L-Serine + 0.127 L-Glutamate + 0.043 L-Tryptophan + 0.127 L-Glutamine + 0.783 5,10-Methenyltetrahydrofolate + 0.457 L-Proline + 0.429 L-Leucine + 1.172 L-Valine + 0.436 L-Isoleucine + 0.146 L-Histidine + 1.216 L-Cysteine + 0.775 (S)-2-Acetolactate + 0.801 L-Tyrosine + 0.185 Phenyl acetate => 37.195 ADP + 37.195 H+ + 37.195 Phosphate + Protein  (cytosol)

2. BIOMASS
   40 ATP + 40 H2O + 0.5284 Protein + 0.026 DNA + 0.0655 RNA + 0.076 PLIPID + Cell wall + 0.0494 TRACE => 40 ADP + 40 H+ + 40 Phosphate + BIOMASS  (cytosol)

3. DNA synthesis
   4.403 ATP + 4.403 H2O + 1.118 dATP + 0.501 dGTP + 0.501 dCTP + 1.118 dTTP => 4.403 ADP + 4.403 H+ + 4.403 Phosphate + 3.236 Diphosphate + DNA  (cytosol)

4. RNA synthesis
   1.554 ATP + 1.05 H2O + 0.832 GTP + 1.124 CTP + 0.873 UTP => 1.05 ADP + 1.05 H+ + 1.05 Phosphate + 3.879 Diphosphate + RNA  (cytosol)

5. Polar lipid synthesis
   0.00397 phosphatidylglycerol (C.acetobutylicum) + 0.00109 Cardiolipin + 0.008 phosphatidylethanolamine (C.acetobutylicum) => PLIPID  (cytosol)

6. Cell wall synthesis
   0.996 ATP + 0.996 H2O + 0.10182 Peptidoglycan subunit + 1.4676e-05 lipoteichoic acid (n=24), linked, unsubstituted + 6.837e-06 lipoteichoic acid (n=24), linked, glucose substituted + 6.123e-06 lipoteichoic acid (n=24), linked, N-acetyl-D-glucosamine + 1.8162e-05 lipoteichoic acid (n=24), linked, D-alanine substituted + 0.00362 glycerol teichoic acid (n=45), unlinked, unsubstituted + 0.00182 glycerol teichoic acid (n=45), unlinked, glucose substituted + 0.00235 glycerol teichoic acid (n=45), unlinked, D-ala substituted + 0.00311 minor teichoic acid (acetylgalactosamine glucose phosphate, n=30) => 0.996 ADP + 0.996 H+ + 0.996 Phosphate + Cell wall  (cytosol)

7. TRACE
   0.215 Nicotinamide adenine dinucleotide + 0.192 Nicotinamide adenine dinucleotide phosphate + 0.199 Coenzyme A + 0.321 5,6,7,8-Tetrahydrofolate + 0.313 FMN + 0.182 Flavin adenine dinucleotide oxidized => TRACE  (cytosol)

Boundary reactions, extracellular space, both ways: H+; H2O; nitrogen.

Boundary reactions, extracellular space, enters the system: Fe2+; Sulfate; Phosphate; Ammonium; Mg; potassium; alpha D-Glucose; Lactose; Biotin; 4-Aminobenzoate; Sodium; Chloride.

Boundary reactions, extracellular space, closed by default: Glycerol; Sucrose; Maltose; L-Asparagine; cellobiose; Pyruvate.

Boundary reactions, extracellular space, leaves the system: D-Lactate; Acetate; Hydrogen; Formate; CO2; (R)-Acetoin; Butyrate (n-C4:0); butanol; Ethanol; Acetone; 2-Propanol; Lactose-6-phosphate; Glycolaldehyde.

Boundary reactions, cytosol, leaves the system: BIOMASS.